AGORA2 Sarcina nov ERR1022347: Propanoate metabolism
Organism: Sarcina nov ERR1022347
4 reactions and 7 genes.

- (S)-propane-1,2-diol => H2O + Propanal in the cytosol. S Propane 1 2 diol dehydratase (EC 4.2.1.28), encoded by ERR1022347.contigs.RAST.CDS.2413 or ERR1022347.contigs.RAST.CDS.2411 or ERR1022347.contigs.RAST.CDS.2412.
- 2-Oxobutanoate + CoA => Formate + Propanoyl-CoA in the cytosol. 2-Oxobutanoate formate lyase (EC 2.3.1.54), encoded by ERR1022347.contigs.RAST.CDS.2221.
- phosphate + Propanoyl-CoA => CoA + Propanoyl phosphate in the cytosol. Phosphate acetyltransferase (EC 2.3.1.8), encoded by ERR1022347.contigs.RAST.CDS.1242.
- ADP + Propanoyl phosphate <=> ATP + Propionate in the cytosol. Propionate kinase (EC 2.7.2.1), encoded by ERR1022347.contigs.RAST.CDS.448 or ERR1022347.contigs.RAST.CDS.1241.

Genes: ERR1022347.contigs.RAST.CDS.2413, ERR1022347.contigs.RAST.CDS.2411, ERR1022347.contigs.RAST.CDS.2412, ERR1022347.contigs.RAST.CDS.2221, ERR1022347.contigs.RAST.CDS.448, ERR1022347.contigs.RAST.CDS.1241, ERR1022347.contigs.RAST.CDS.1242